Path2Models BMID000000142108: Biotin metabolism
Organism: Bacteroides xylanisolvens XB1A
15 reactions and 10 genes.
The model assigns no subsystems; reactions are grouped by the KEGG pathway of their KEGG reaction, so a group may be only a fragment of its pathway. Arrows are two-way because the pipeline did not curate directions.

- H(+) + AMP + Holo-[carboxylase] <=> biotinyl-5'-AMP + Apo-[carboxylase] in the intracellular. Biotinyl-5'-AMP:apo-[carboxylase] ligase (AMP-forming) (EC 6.3.4.10, 6.3.4.11, 6.3.4.15, 6.3.4.9), encoded by BXY_10700.
- H(+) + ATP + biotin <=> diphosphate(3-) + biotinyl-5'-AMP in the intracellular. biotin:CoA ligase (AMP-forming) (EC 6.2.1.11, 6.3.4.10, 6.3.4.11, 6.3.4.15, 6.3.4.9), encoded by BXY_10700.
- 3 H(+) + dethiobiotin(1-) + ADP + phosphate <=> 7,8-diaminononanoate cation + CO(2) + ATP in the intracellular. 7,8-Diaminononanoate:carbon-dioxide cyclo-ligase (EC 6.3.3.3), encoded by BXY_44490.
- H(+) + L-alanine zwitterion + pimeloyl-CoA(5-) <=> 8-amino-7-oxononanoic acid zwitterion + CoA + CO(2) in the intracellular. 6-Carboxyhexanoyl-CoA:L-alanine C-carboxyhexanoyltransferase (decarboxylating) (EC 2.3.1.47), encoded by BXY_44460.
- 8-amino-7-oxononanoic acid zwitterion + S-adenosyl-L-methionine <=> 7,8-diaminononanoate cation + S-adenosyl-4-methylthio-2-oxobutanoate in the intracellular. S-Adenosyl-L-methionine:8-amino-7-oxononanoate aminotransferase (EC 2.6.1.62), encoded by BXY_44440.
- 8-amino-7-oxononanoic acid zwitterion + CO(2) + holo-[acyl-carrier protein] <=> Pimelyl-[acyl-carrier protein] + L-alanine zwitterion in the intracellular. RXN-11484.c (EC 2.3.1.47), encoded by BXY_44460.
- Pimelyl-[acyl-carrier protein] + methanol <=> Pimelyl-[acyl-carrier protein] methyl ester + H2O in the intracellular. pimelyl-[acyl-carrier protein] methyl ester hydrolase (EC 3.1.1.85), encoded by BXY_44470.
- H(+) + NADPH + Enoylpimeloyl-[acp] methyl ester <=> Pimelyl-[acyl-carrier protein] methyl ester + NADP(+) in the intracellular. pimelyl-[acyl-carrier protein]-methyl-ester:NADP+ oxidoreductase (EC 1.3.1.10), encoded by BXY_32950.
- H(+) + NADPH + 3-Ketoglutaryl-[acp] methyl ester <=> NADP(+) + 3-Hydroxyglutaryl-[acp] methyl ester in the intracellular. 3-hydroxyglutaryl-[acp]-methyl-ester:NADP+ oxidoreductase (EC 1.1.1.100), encoded by BXY_48340.
- H(+) + NADPH + Enoylglutaryl-[acp] methyl ester <=> NADP(+) + Glutaryl-[acp] methyl ester in the intracellular. glutaryl-[acp]-methyl-ester:NADP+ oxidoreductase (EC 1.3.1.10), encoded by BXY_32950.
- CO(2) + holo-[acyl-carrier protein] + 3-Ketopimeloyl-[acp] methyl ester <=> carboxyacetyl-[acyl-carrier protein] + Glutaryl-[acp] methyl ester in the intracellular. glutaryl-[acp]-methyl-ester:malonyl-[acyl-carrier protein] C-acyltransferase (decarboxylating) (EC 2.3.1.179, 2.3.1.41), encoded by BXY_26570.
- H(+) + S-adenosyl-L-homocysteine + Malonyl-[acp] methyl ester <=> S-adenosyl-L-methionine + carboxyacetyl-[acyl-carrier protein] in the intracellular. S-adenosyl-L-methionine:malonyl-CoA O-methyltransferase (EC 2.1.1.197), encoded by BXY_44480.
- 2 H(+) + dethiobiotin(1-) + 2 S-adenosyl-L-methionine + 2 e(-) + a sulfur acceptor <=> biotin + 2 5'-deoxyadenosine + 2 L-methionine zwitterion in the intracellular. dethiobiotin:sulfur sulfurtransferase (EC 2.8.1.6), encoded by BXY_14830.
- CO(2) + holo-[acyl-carrier protein] + 3-Ketoglutaryl-[acp] methyl ester <=> carboxyacetyl-[acyl-carrier protein] + Malonyl-[acp] methyl ester in the intracellular. malonyl-[acyl-carrier protein]-methyl-ester:malonyl-[acyl-carrier protein] C-acyltransferase (EC 2.3.1.179, 2.3.1.41), encoded by BXY_26570.
- H(+) + NADPH + 3-Ketopimeloyl-[acp] methyl ester <=> NADP(+) + 3-Hydroxypimeloyl-[acp] methyl ester in the intracellular. 3-hydroxypimeloyl-[acp]-methyl-ester:NADP+ oxidoreductase (EC 1.1.1.100), encoded by BXY_48340.

Genes: BXY_10700, BXY_14830, BXY_44490, BXY_44440, BXY_44460, BXY_44480, BXY_48340, BXY_32950, BXY_26570, BXY_44470